Sulfur cycle - Gaoshiqia hydrogeniformans
KEGG pathway ghy01320
Organism: Gaoshiqia hydrogeniformans (Prokaryotes > Bacteria > Bacteroidota > Gaoshiqia)
Genes are placed on KEGG's reference pathway by orthology. The organism may not use every step.
Only part of this genome's gene assignments is listed here.
Class: Pathway map

Sulfur is one of the six most common chemical elements CHNOPS that constitute living organisms. This map shows a biogeochemical cycle of sulfur compounds and how different microorganisms are responsible for chemical transformations under different environments including atmospheric, hydrospheric and lithospheric environments. Details of chemical reactions and responsible enzymes are shown in map00920 for Sulfur metabolism. Here chemical transformations are represented by KEGG modules, including sulfur reduction from elemental sulfur to hydrogen sulfide by sulfur-reducing bacteria and archaea, sulfide oxidation from hydrogen sulfide to elemental sulfur by sulfur-oxidizing phototrophs, sulfur oxidataion from thiosulfate to sulfate by sulfur-oxidizing chemotrophs, dissimilatory sulfate reduction by sulfate-reducing bacteria and archaea, and assimilatory sulfate reduction by both prokaryotes and eukaryotes excluding animals.

Reactions
- Sulfate => Adenylyl sulfate. ATP + Sulfate <=> Diphosphate + Adenylyl sulfate (R00529, EC 2.7.7.4). Catalysed by sulfate adenylyltransferase subunit 1: cysN (ACOIT5_14370); sulfate adenylyltransferase subunit 2: cysD (ACOIT5_14375).
- 3'-Phosphoadenylyl sulfate => Sulfite. Thioredoxin + 3'-Phosphoadenylyl sulfate <=> Thioredoxin disulfide + Sulfite + Adenosine 3',5'-bisphosphate (R02021, EC 1.8.4.8). Catalysed by phosphoadenosine phosphosulfate reductase: ACOIT5_02365.
- Sulfite => Hydrogen sulfide. Hydrogen sulfide + 3 NADP+ + 3 H2O <=> Sulfite + 3 NADPH + 3 H+ (R00858, EC 1.8.1.2). Catalysed by sulfite reductase (NADPH) hemoprotein beta-component: cysI (ACOIT5_16815).
- Hydrogen sulfide => L-Cysteine. O-Acetyl-L-serine + Hydrogen sulfide <=> L-Cysteine + Acetate (R00897, EC 2.5.1.47). Catalysed by cysteine synthase: cysK (ACOIT5_03740), cysK (ACOIT5_15330).

Modules complete in this genome
- Cysteine biosynthesis, serine => cysteine (M00021)
